Pathway: Metabolic pathways - Brucella canis RM6/66 (part 1 of 7)
KEGG pathway bcar01100
Organism: Brucella canis RM6/66 (Prokaryotes > Bacteria > Alphaproteobacteria > Brucella)
The steps and any description are KEGG's general ones. This genome's genes are matched to them by orthology.
Class: Pathway map

Fatty acid biosynthesis, elongation (module M00083, complete in this genome)
Step 1: Acetyl-[acyl-carrier protein] + Malonyl-[acyl-carrier protein] <=> Acetoacetyl-[acp]. Acetyl-[acyl-carrier protein] + Malonyl-[acyl-carrier protein] <=> Acetoacetyl-[acp] + CO2 + Acyl-carrier protein (R04355, EC 2.3.1.179, 2.3.1.41). Catalysed by 3-oxoacyl-[acyl-carrier-protein] synthase I: DK60_99; 3-oxoacyl-[acyl-carrier-protein] synthase II: fabF (DK60_544), DK60_912, DK60_913.
Step 2: Acetoacetyl-[acp] <=> (3R)-3-Hydroxybutanoyl-[acyl-carrier protein]. (3R)-3-Hydroxybutanoyl-[acyl-carrier protein] + NADP+ <=> Acetoacetyl-[acp] + NADPH + H+ (R04533, EC 1.1.1.100). Catalysed by 3-oxoacyl-[acyl-carrier protein] reductase: DK60_2018, DK60_2122, DK60_2471, DK60_2701, DK60_2921, fabG (DK60_542).
Step 3: (3R)-3-Hydroxybutanoyl-[acyl-carrier protein] <=> But-2-enoyl-[acyl-carrier protein]. (3R)-3-Hydroxybutanoyl-[acyl-carrier protein] <=> But-2-enoyl-[acyl-carrier protein] + H2O (R04428, EC 4.2.1.59). Catalysed by 3-hydroxyacyl-[acyl-carrier protein] dehydratase / trans-2-decenoyl-[acyl-carrier protein] isomerase: fabA (DK60_100); 3-hydroxyacyl-[acyl-carrier-protein] dehydratase: fabZ (DK60_1202).
Step 4: But-2-enoyl-[acyl-carrier protein] <=> Butyryl-[acp]. Butyryl-[acp] + NAD+ <=> But-2-enoyl-[acyl-carrier protein] + NADH + H+ (R04429, EC 1.3.1.9). Catalysed by enoyl-[acyl-carrier protein] reductase I: DK60_504, DK60_98. Alternatively: Butyryl-[acp] + NADP+ <=> But-2-enoyl-[acyl-carrier protein] + NADPH + H+ (R04430, EC 1.3.1.10). Catalysed by enoyl-[acyl-carrier protein] reductase I: DK60_504, DK60_98.
Step 5: Butyryl-[acp] + Malonyl-[acyl-carrier protein] <=> 3-Oxohexanoyl-[acp]. Butyryl-[acp] + Malonyl-[acyl-carrier protein] <=> 3-Oxohexanoyl-[acp] + CO2 + Acyl-carrier protein (R04952, EC 2.3.1.179, 2.3.1.41). Catalysed by 3-oxoacyl-[acyl-carrier-protein] synthase I: DK60_99; 3-oxoacyl-[acyl-carrier-protein] synthase II: fabF, DK60_912, DK60_913.
Step 6: 3-Oxohexanoyl-[acp] <=> (3R)-3-Hydroxyhexanoyl-[acyl-carrier protein]. (3R)-3-Hydroxyhexanoyl-[acyl-carrier protein] + NADP+ <=> 3-Oxohexanoyl-[acp] + NADPH + H+ (R04953, EC 1.1.1.100). Catalysed by 3-oxoacyl-[acyl-carrier protein] reductase: DK60_2018, DK60_2122, DK60_2471, DK60_2701, DK60_2921, fabG.
Step 7: (3R)-3-Hydroxyhexanoyl-[acyl-carrier protein] <=> trans-Hex-2-enoyl-[acp]. (3R)-3-Hydroxyhexanoyl-[acyl-carrier protein] <=> trans-Hex-2-enoyl-[acp] + H2O (R04954, EC 4.2.1.59). Catalysed by 3-hydroxyacyl-[acyl-carrier protein] dehydratase / trans-2-decenoyl-[acyl-carrier protein] isomerase: fabA; 3-hydroxyacyl-[acyl-carrier-protein] dehydratase: fabZ.
Step 8: trans-Hex-2-enoyl-[acp] <=> Hexanoyl-[acp]. Hexanoyl-[acp] + NAD+ <=> trans-Hex-2-enoyl-[acp] + NADH + H+ (R04955, EC 1.3.1.9). Catalysed by enoyl-[acyl-carrier protein] reductase I: DK60_504, DK60_98. Alternatively: Hexanoyl-[acp] + NADP+ <=> trans-Hex-2-enoyl-[acp] + NADPH + H+ (R04956, EC 1.3.1.10). Catalysed by enoyl-[acyl-carrier protein] reductase I: DK60_504, DK60_98.
Step 9: Hexanoyl-[acp] + Malonyl-[acyl-carrier protein] <=> 3-Oxooctanoyl-[acp]. Hexanoyl-[acp] + Malonyl-[acyl-carrier protein] <=> 3-Oxooctanoyl-[acp] + CO2 + Acyl-carrier protein (R04957, EC 2.3.1.179, 2.3.1.41). Catalysed by 3-oxoacyl-[acyl-carrier-protein] synthase I: DK60_99; 3-oxoacyl-[acyl-carrier-protein] synthase II: fabF, DK60_912, DK60_913.
Step 10: 3-Oxooctanoyl-[acp] <=> (3R)-3-Hydroxyoctanoyl-[acyl-carrier protein]. (3R)-3-Hydroxyoctanoyl-[acyl-carrier protein] + NADP+ <=> 3-Oxooctanoyl-[acp] + NADPH + H+ (R04536, EC 1.1.1.100). Catalysed by 3-oxoacyl-[acyl-carrier protein] reductase: DK60_2018, DK60_2122, DK60_2471, DK60_2701, DK60_2921, fabG.
Step 11: (3R)-3-Hydroxyoctanoyl-[acyl-carrier protein] <=> trans-Oct-2-enoyl-[acp]. (3R)-3-Hydroxyoctanoyl-[acyl-carrier protein] <=> trans-Oct-2-enoyl-[acp] + H2O (R04537, EC 4.2.1.59). Catalysed by 3-hydroxyacyl-[acyl-carrier protein] dehydratase / trans-2-decenoyl-[acyl-carrier protein] isomerase: fabA; 3-hydroxyacyl-[acyl-carrier-protein] dehydratase: fabZ.
Step 12: trans-Oct-2-enoyl-[acp] <=> Octanoyl-[acp]. Octanoyl-[acp] + NAD+ <=> trans-Oct-2-enoyl-[acp] + NADH + H+ (R04958, EC 1.3.1.9). Catalysed by enoyl-[acyl-carrier protein] reductase I: DK60_504, DK60_98. Alternatively: Octanoyl-[acp] + NADP+ <=> trans-Oct-2-enoyl-[acp] + NADPH + H+ (R04959, EC 1.3.1.10). Catalysed by enoyl-[acyl-carrier protein] reductase I: DK60_504, DK60_98.
Step 13: Octanoyl-[acp] + Malonyl-[acyl-carrier protein] <=> 3-Oxodecanoyl-[acp]. Octanoyl-[acp] + Malonyl-[acyl-carrier protein] <=> 3-Oxodecanoyl-[acp] + CO2 + Acyl-carrier protein (R04960, EC 2.3.1.179, 2.3.1.41). Catalysed by 3-oxoacyl-[acyl-carrier-protein] synthase I: DK60_99; 3-oxoacyl-[acyl-carrier-protein] synthase II: fabF, DK60_912, DK60_913.
Step 14: 3-Oxodecanoyl-[acp] <=> (3R)-3-Hydroxydecanoyl-[acyl-carrier protein]. (3R)-3-Hydroxydecanoyl-[acyl-carrier protein] + NADP+ <=> 3-Oxodecanoyl-[acp] + NADPH (R04534, EC 1.1.1.100). Catalysed by 3-oxoacyl-[acyl-carrier protein] reductase: DK60_2018, DK60_2122, DK60_2471, DK60_2701, DK60_2921, fabG.
Step 15: (3R)-3-Hydroxydecanoyl-[acyl-carrier protein] <=> trans-Dec-2-enoyl-[acp]. (3R)-3-Hydroxydecanoyl-[acyl-carrier protein] <=> trans-Dec-2-enoyl-[acp] + H2O (R04535, EC 4.2.1.59). Catalysed by 3-hydroxyacyl-[acyl-carrier protein] dehydratase / trans-2-decenoyl-[acyl-carrier protein] isomerase: fabA; 3-hydroxyacyl-[acyl-carrier-protein] dehydratase: fabZ.
Step 16: trans-Dec-2-enoyl-[acp] <=> Decanoyl-[acp]. Decanoyl-[acp] + NAD+ <=> trans-Dec-2-enoyl-[acp] + NADH + H+ (R04961, EC 1.3.1.9). Catalysed by enoyl-[acyl-carrier protein] reductase I: DK60_504, DK60_98. Alternatively: Decanoyl-[acp] + NADP+ <=> trans-Dec-2-enoyl-[acp] + NADPH + H+ (R04962, EC 1.3.1.10). Catalysed by enoyl-[acyl-carrier protein] reductase I: DK60_504, DK60_98.
Step 17: Decanoyl-[acp] + Malonyl-[acyl-carrier protein] <=> 3-Oxododecanoyl-[acp]. Decanoyl-[acp] + Malonyl-[acyl-carrier protein] <=> 3-Oxododecanoyl-[acp] + CO2 + Acyl-carrier protein (R04963, EC 2.3.1.179, 2.3.1.41). Catalysed by 3-oxoacyl-[acyl-carrier-protein] synthase I: DK60_99; 3-oxoacyl-[acyl-carrier-protein] synthase II: fabF, DK60_912, DK60_913.
Step 18: 3-Oxododecanoyl-[acp] <=> (3R)-3-Hydroxydodecanoyl-[acyl-carrier protein]. (3R)-3-Hydroxydodecanoyl-[acyl-carrier protein] + NADP+ <=> 3-Oxododecanoyl-[acp] + NADPH + H+ (R04964, EC 1.1.1.100). Catalysed by 3-oxoacyl-[acyl-carrier protein] reductase: DK60_2018, DK60_2122, DK60_2471, DK60_2701, DK60_2921, fabG.
Step 19: (3R)-3-Hydroxydodecanoyl-[acyl-carrier protein] <=> trans-Dodec-2-enoyl-[acp]. (3R)-3-Hydroxydodecanoyl-[acyl-carrier protein] <=> trans-Dodec-2-enoyl-[acp] + H2O (R04965, EC 4.2.1.59). Catalysed by 3-hydroxyacyl-[acyl-carrier protein] dehydratase / trans-2-decenoyl-[acyl-carrier protein] isomerase: fabA; 3-hydroxyacyl-[acyl-carrier-protein] dehydratase: fabZ.
Step 20: trans-Dodec-2-enoyl-[acp] <=> Dodecanoyl-[acyl-carrier protein]. Dodecanoyl-[acyl-carrier protein] + NAD+ <=> trans-Dodec-2-enoyl-[acp] + NADH + H+ (R04724, EC 1.3.1.9). Catalysed by enoyl-[acyl-carrier protein] reductase I: DK60_504, DK60_98. Alternatively: Dodecanoyl-[acyl-carrier protein] + NADP+ <=> trans-Dodec-2-enoyl-[acp] + NADPH + H+ (R04725, EC 1.3.1.10). Catalysed by enoyl-[acyl-carrier protein] reductase I: DK60_504, DK60_98.
Step 21: Dodecanoyl-[acyl-carrier protein] + Malonyl-[acyl-carrier protein] <=> 3-Oxotetradecanoyl-[acp]. Dodecanoyl-[acyl-carrier protein] + Malonyl-[acyl-carrier protein] <=> 3-Oxotetradecanoyl-[acp] + CO2 + Acyl-carrier protein (R04726, EC 2.3.1.179, 2.3.1.41). Catalysed by 3-oxoacyl-[acyl-carrier-protein] synthase I: DK60_99; 3-oxoacyl-[acyl-carrier-protein] synthase II: fabF, DK60_912, DK60_913.
Step 22: 3-Oxotetradecanoyl-[acp] <=> (3R)-3-Hydroxytetradecanoyl-[acyl-carrier protein]. (3R)-3-Hydroxytetradecanoyl-[acyl-carrier protein] + NADP+ <=> 3-Oxotetradecanoyl-[acp] + NADPH + H+ (R04566, EC 1.1.1.100). Catalysed by 3-oxoacyl-[acyl-carrier protein] reductase: DK60_2018, DK60_2122, DK60_2471, DK60_2701, DK60_2921, fabG.
Step 23: (3R)-3-Hydroxytetradecanoyl-[acyl-carrier protein] <=> trans-Tetradec-2-enoyl-[acp]. (3R)-3-Hydroxytetradecanoyl-[acyl-carrier protein] <=> trans-Tetradec-2-enoyl-[acp] + H2O (R04568, EC 4.2.1.59). Catalysed by 3-hydroxyacyl-[acyl-carrier protein] dehydratase / trans-2-decenoyl-[acyl-carrier protein] isomerase: fabA; 3-hydroxyacyl-[acyl-carrier-protein] dehydratase: fabZ.
Step 24: trans-Tetradec-2-enoyl-[acp] <=> Tetradecanoyl-[acp]. Tetradecanoyl-[acp] + NAD+ <=> trans-Tetradec-2-enoyl-[acp] + NADH + H+ (R04966, EC 1.3.1.9). Catalysed by enoyl-[acyl-carrier protein] reductase I: DK60_504, DK60_98. Alternatively: Tetradecanoyl-[acp] + NADP+ <=> trans-Tetradec-2-enoyl-[acp] + NADPH + H+ (R04967, EC 1.3.1.10). Catalysed by enoyl-[acyl-carrier protein] reductase I: DK60_504, DK60_98.
Step 25: Tetradecanoyl-[acp] + Malonyl-[acyl-carrier protein] <=> 3-Oxohexadecanoyl-[acp]. Tetradecanoyl-[acp] + Malonyl-[acyl-carrier protein] <=> 3-Oxohexadecanoyl-[acp] + CO2 + Acyl-carrier protein (R04968, EC 2.3.1.179, 2.3.1.41). Catalysed by 3-oxoacyl-[acyl-carrier-protein] synthase I: DK60_99; 3-oxoacyl-[acyl-carrier-protein] synthase II: fabF, DK60_912, DK60_913.
Step 26: 3-Oxohexadecanoyl-[acp] <=> (3R)-3-Hydroxypalmitoyl-[acyl-carrier protein]. (3R)-3-Hydroxypalmitoyl-[acyl-carrier protein] + NADP+ <=> 3-Oxohexadecanoyl-[acp] + NADPH + H+ (R04543, EC 1.1.1.100). Catalysed by 3-oxoacyl-[acyl-carrier protein] reductase: DK60_2018, DK60_2122, DK60_2471, DK60_2701, DK60_2921, fabG.
Step 27: (3R)-3-Hydroxypalmitoyl-[acyl-carrier protein] <=> trans-Hexadec-2-enoyl-[acp]. (3R)-3-Hydroxypalmitoyl-[acyl-carrier protein] <=> trans-Hexadec-2-enoyl-[acp] + H2O (R04544, EC 4.2.1.59). Catalysed by 3-hydroxyacyl-[acyl-carrier protein] dehydratase / trans-2-decenoyl-[acyl-carrier protein] isomerase: fabA; 3-hydroxyacyl-[acyl-carrier-protein] dehydratase: fabZ.
Step 28: trans-Hexadec-2-enoyl-[acp] <=> Hexadecanoyl-[acp]. Hexadecanoyl-[acp] + NAD+ <=> trans-Hexadec-2-enoyl-[acp] + NADH + H+ (R04969, EC 1.3.1.9). Catalysed by enoyl-[acyl-carrier protein] reductase I: DK60_504, DK60_98. Alternatively: Hexadecanoyl-[acp] + NADP+ <=> trans-Hexadec-2-enoyl-[acp] + NADPH + H+ (R04970, EC 1.3.1.10). Catalysed by enoyl-[acyl-carrier protein] reductase I: DK60_504, DK60_98.

Citrate cycle (TCA cycle, Krebs cycle) (module M00009, complete in this genome)
Step 1: Acetyl-CoA + Oxaloacetate <=> Citrate. Citrate + CoA <=> Acetyl-CoA + H2O + Oxaloacetate (R00351, EC 2.3.3.1). Catalysed by citrate synthase: gltA (DK60_1198).
Step 2: Citrate <=> Isocitrate. Citrate <=> cis-Aconitate + H2O (R01325, EC 4.2.1.3). Catalysed by aconitate hydratase A / 2-methylisocitrate dehydratase: acnA (DK60_201). Then: Isocitrate <=> cis-Aconitate + H2O (R01900, EC 4.2.1.3). Catalysed by aconitate hydratase A / 2-methylisocitrate dehydratase: acnA. Alternatively: Citrate <=> Isocitrate (R01324, EC 4.2.1.3). Catalysed by aconitate hydratase A / 2-methylisocitrate dehydratase: acnA.
Step 3: Isocitrate <=> 2-Oxoglutarate. Isocitrate + NADP+ <=> Oxalosuccinate + NADPH + H+ (R01899, EC 1.1.1.42). Catalysed by isocitrate dehydrogenase: DK60_1244. Then: Oxalosuccinate <=> 2-Oxoglutarate + CO2 (R00268, EC 1.1.1.42). Catalysed by isocitrate dehydrogenase: DK60_1244. Alternatively: Isocitrate + NADP+ <=> 2-Oxoglutarate + CO2 + NADPH + H+ (R00267, EC 1.1.1.42). Catalysed by isocitrate dehydrogenase: DK60_1244.
Step 4: 2-Oxoglutarate + Enzyme N6-(lipoyl)lysine => [Dihydrolipoyllysine-residue succinyltransferase] S-succinyldihydrolipoyllysine. 2-Oxoglutarate + Thiamin diphosphate <=> 3-Carboxy-1-hydroxypropyl-ThPP + CO2 (R00621, EC 1.2.4.2). Catalysed by 2-oxoglutarate dehydrogenase E1 component: sucA (DK60_1909). Then: 3-Carboxy-1-hydroxypropyl-ThPP + Enzyme N6-(lipoyl)lysine <=> [Dihydrolipoyllysine-residue succinyltransferase] S-succinyldihydrolipoyllysine + Thiamin diphosphate (R03316, EC 1.2.4.2). Catalysed by 2-oxoglutarate dehydrogenase E1 component: sucA. Alternatively: 2-Oxoglutarate + Enzyme N6-(lipoyl)lysine <=> [Dihydrolipoyllysine-residue succinyltransferase] S-succinyldihydrolipoyllysine + CO2 (R01700, EC 1.2.4.2). Catalysed by 2-oxoglutarate dehydrogenase E1 component: sucA.
Step 5: [Dihydrolipoyllysine-residue succinyltransferase] S-succinyldihydrolipoyllysine => Succinyl-CoA + Enzyme N6-(dihydrolipoyl)lysine. Succinyl-CoA + Enzyme N6-(dihydrolipoyl)lysine <=> CoA + [Dihydrolipoyllysine-residue succinyltransferase] S-succinyldihydrolipoyllysine (R02570, EC 2.3.1.61). Catalysed by 2-oxoglutarate dehydrogenase E2 component (dihydrolipoamide succinyltransferase): sucB (DK60_1908).
Step 6: Enzyme N6-(dihydrolipoyl)lysine <=> Enzyme N6-(lipoyl)lysine. Enzyme N6-(dihydrolipoyl)lysine + NAD+ <=> Enzyme N6-(lipoyl)lysine + NADH + H+ (R07618, EC 1.8.1.4). Catalysed by dihydrolipoyl dehydrogenase: lpdA (DK60_1178), lpdA (DK60_1904), lpdA (DK60_2242).
Step 7: Succinyl-CoA <=> Succinate. ATP + Succinate + CoA <=> ADP + Orthophosphate + Succinyl-CoA (R00405, EC 6.2.1.5). Catalysed by succinyl-CoA synthetase alpha subunit: sucD (DK60_1910); succinyl-CoA synthetase beta subunit: sucC (DK60_1911). Alternatively: Succinyl-CoA + Acetate <=> Acetyl-CoA + Succinate (R10343, EC 2.8.3.18). Catalysed by succinyl-CoA:acetate CoA-transferase: DK60_1110.
Step 8: Succinate <=> Fumarate. Quinone + Succinate <=> Hydroquinone + Fumarate (R02164, EC 1.3.5.1). Catalysed by succinate dehydrogenase flavoprotein subunit: sdhA (DK60_1888); succinate dehydrogenase iron-sulfur subunit: DK60_1887; succinate dehydrogenase cytochrome b subunit: sdhC (DK60_1890); succinate dehydrogenase membrane anchor subunit: sdhD (DK60_1889).
Step 9: Fumarate <=> (S)-Malate. (S)-Malate <=> Fumarate + H2O (R01082, EC 4.2.1.2). Catalysed by fumarate hydratase, class I: DK60_1013; fumarate hydratase, class II: fumC (DK60_3067).
Step 10: (S)-Malate <=> Oxaloacetate. (S)-Malate + NAD+ <=> Oxaloacetate + NADH + H+ (R00342, EC 1.1.1.37). Catalysed by malate dehydrogenase: mdh (DK60_1912).

Tetrahydrofolate biosynthesis, GTP => THF (module M00126, complete in this genome)
Step 1: GTP <=> Formamidopyrimidine nucleoside triphosphate. GTP + H2O <=> Formamidopyrimidine nucleoside triphosphate (R00428, EC 3.5.4.16). Catalysed by GTP cyclohydrolase IA: folE (DK60_1126).
Step 2: Formamidopyrimidine nucleoside triphosphate <=> 2,5-Diaminopyrimidine nucleoside triphosphate. Formamidopyrimidine nucleoside triphosphate + H2O <=> 2,5-Diaminopyrimidine nucleoside triphosphate + Formate (R05046, EC 3.5.4.16). Catalysed by GTP cyclohydrolase IA: folE.
Step 3: 2,5-Diaminopyrimidine nucleoside triphosphate <=> 2,5-Diamino-6-(5'-triphosphoryl-3',4'-trihydroxy-2'-oxopentyl)-amino-4-oxopyrimidine (R05048, EC 3.5.4.16). Catalysed by GTP cyclohydrolase IA: folE.
Step 4: 2,5-Diamino-6-(5'-triphosphoryl-3',4'-trihydroxy-2'-oxopentyl)-amino-4-oxopyrimidine <=> 7,8-Dihydroneopterin 3'-triphosphate. 7,8-Dihydroneopterin 3'-triphosphate + H2O <=> 2,5-Diamino-6-(5'-triphosphoryl-3',4'-trihydroxy-2'-oxopentyl)-amino-4-oxopyrimidine (R04639, EC 3.5.4.16). Catalysed by GTP cyclohydrolase IA: folE.
Step 5: 7,8-Dihydroneopterin 3'-triphosphate <=> Dihydroneopterin phosphate. Reaction R04638. No gene is listed for this step.
Step 6: Dihydroneopterin phosphate <=> 7,8-Dihydroneopterin. Reaction R04621. No gene is listed for this step.
  Alternative to steps 5-6: 7,8-Dihydroneopterin 3'-triphosphate <=> 7,8-Dihydroneopterin. 7,8-Dihydroneopterin 3'-triphosphate + 3 H2O <=> 7,8-Dihydroneopterin + 3 Orthophosphate (R04620, EC 3.1.3.1). Catalysed by alkaline phosphatase: phoA (DK60_1245).
Step 7: 7,8-Dihydroneopterin <=> 6-(Hydroxymethyl)-7,8-dihydropterin. 7,8-Dihydroneopterin <=> Glycolaldehyde + 6-(Hydroxymethyl)-7,8-dihydropterin (R03504, EC 4.1.2.25). Catalysed by 7,8-dihydroneopterin aldolase/epimerase/oxygenase: folB (DK60_1082).
Step 8: 6-(Hydroxymethyl)-7,8-dihydropterin <=> 6-Hydroxymethyl-7,8-dihydropterin diphosphate. ATP + 6-(Hydroxymethyl)-7,8-dihydropterin <=> AMP + 6-Hydroxymethyl-7,8-dihydropterin diphosphate (R03503, EC 2.7.6.3). Catalysed by 2-amino-4-hydroxy-6-hydroxymethyldihydropteridine diphosphokinase: folK (DK60_1083).
Step 9: From the product of step 7: 6-(Hydroxymethyl)-7,8-dihydropterin <=> Dihydropteroate. 6-(Hydroxymethyl)-7,8-dihydropterin + 4-Aminobenzoate <=> Dihydropteroate + H2O (R03066, EC 2.5.1.15). Catalysed by dihydropteroate synthase: folP (DK60_1081).
Step 10: From the product of step 8: 6-Hydroxymethyl-7,8-dihydropterin diphosphate <=> Dihydropteroate. 6-Hydroxymethyl-7,8-dihydropterin diphosphate + 4-Aminobenzoate <=> Diphosphate + Dihydropteroate (R03067, EC 2.5.1.15). Catalysed by dihydropteroate synthase: folP.
Step 11: Dihydropteroate <=> Dihydrofolate. ATP + Dihydropteroate + L-Glutamate <=> ADP + Orthophosphate + Dihydrofolate (R02237, EC 6.3.2.12, 6.3.2.17). Catalysed by dihydrofolate synthase / folylpolyglutamate synthase: folC (DK60_37).
Step 12: Dihydrofolate <=> Tetrahydrofolate. Tetrahydrofolate + NAD+ <=> Dihydrofolate + NADH + H+ (R00936, EC 1.5.1.3). Catalysed by dihydrofolate reductase: DK60_1430. Alternatively: Tetrahydrofolate + NADP+ <=> Dihydrofolate + NADPH + H+ (R00939, EC 1.5.1.3). Catalysed by dihydrofolate reductase: DK60_1430.

Pentose phosphate pathway (Pentose phosphate cycle) (module M00004, complete in this genome)
Step 1: beta-D-Glucose 6-phosphate <=> D-Glucono-1,5-lactone 6-phosphate. beta-D-Glucose 6-phosphate + NADP+ <=> D-Glucono-1,5-lactone 6-phosphate + NADPH + H+ (R02736, EC 1.1.1.363, 1.1.1.49). Catalysed by glucose-6-phosphate 1-dehydrogenase: zwf (DK60_2472). Alternatively: beta-D-Glucose 6-phosphate + NAD+ <=> D-Glucono-1,5-lactone 6-phosphate + NADH + H+ (R10907, EC 1.1.1.363). Catalysed by glucose-6-phosphate 1-dehydrogenase: zwf.
Step 2: D-Glucono-1,5-lactone 6-phosphate <=> 6-Phospho-D-gluconate. D-Glucono-1,5-lactone 6-phosphate + H2O <=> 6-Phospho-D-gluconate (R02035, EC 3.1.1.31). Catalysed by 6-phosphogluconolactonase: pgl (DK60_2473).
Step 3: 6-Phospho-D-gluconate <=> D-Ribulose 5-phosphate. 6-Phospho-D-gluconate + NADP+ <=> D-Ribulose 5-phosphate + CO2 + NADPH + H+ (R01528, EC 1.1.1.44). Catalysed by 6-phosphogluconate dehydrogenase: gnd (DK60_2994). Alternatively: 6-Phospho-D-gluconate + NAD+ <=> D-Ribulose 5-phosphate + CO2 + NADH + H+ (R10221, EC 1.1.1.343). Catalysed by 6-phosphogluconate dehydrogenase: gnd.
Step 4: D-Ribulose 5-phosphate <=> D-Xylulose 5-phosphate (R01529, EC 5.1.3.1). Catalysed by ribulose-phosphate 3-epimerase: rpe (DK60_909).
Step 5: From the product of step 3: D-Ribulose 5-phosphate <=> D-Ribose 5-phosphate. D-Ribose 5-phosphate <=> D-Ribulose 5-phosphate (R01056, EC 5.3.1.6). Catalysed by ribose 5-phosphate isomerase A: rpiA (DK60_1062).
Step 6: D-Ribose 5-phosphate + D-Xylulose 5-phosphate <=> Sedoheptulose 7-phosphate + D-Glyceraldehyde 3-phosphate. Sedoheptulose 7-phosphate + D-Glyceraldehyde 3-phosphate <=> D-Ribose 5-phosphate + D-Xylulose 5-phosphate (R01641, EC 2.2.1.1). Catalysed by transketolase: tkt (DK60_1732).
Step 7: Sedoheptulose 7-phosphate + D-Glyceraldehyde 3-phosphate <=> D-Erythrose 4-phosphate + D-Fructose 6-phosphate (R08575, EC 2.2.1.2). Catalysed by transaldolase: fsa (DK60_1796).
Step 8: D-Erythrose 4-phosphate + D-Xylulose 5-phosphate <=> D-Fructose 6-phosphate + D-Glyceraldehyde 3-phosphate. D-Fructose 6-phosphate + D-Glyceraldehyde 3-phosphate <=> D-Erythrose 4-phosphate + D-Xylulose 5-phosphate (R01067, EC 2.2.1.1). Catalysed by transketolase: tkt.
Step 9: D-Fructose 6-phosphate <=> alpha-D-Glucose 6-phosphate. alpha-D-Glucose 6-phosphate <=> D-Fructose 6-phosphate (R13199, EC 5.3.1.9). Catalysed by glucose-6-phosphate isomerase: DK60_384.
Step 10: alpha-D-Glucose 6-phosphate <=> beta-D-Glucose 6-phosphate (R02739, EC 5.3.1.9). Catalysed by glucose-6-phosphate isomerase: DK60_384.

Valine/isoleucine biosynthesis, pyruvate => valine / 2-oxobutanoate => isoleucine (module M00019, complete in this genome)
Step 1: Pyruvate <=> (S)-2-Acetolactate. (S)-2-Acetolactate + CO2 <=> 2 Pyruvate (R00226, EC 2.2.1.6). Catalysed by acetolactate synthase I/II/III large subunit: ilvB (DK60_1422), DK60_2635; acetolactate synthase I/III small subunit: ilvN (DK60_1421).
Step 2: (S)-2-Acetolactate <=> 3-Hydroxy-3-methyl-2-oxobutanoic acid (R05071, EC 1.1.1.86). Catalysed by ketol-acid reductoisomerase: ilvC (DK60_1415).
Step 3: 3-Hydroxy-3-methyl-2-oxobutanoic acid => (R)-2,3-Dihydroxy-3-methylbutanoate. (R)-2,3-Dihydroxy-3-methylbutanoate + NADP+ <=> 3-Hydroxy-3-methyl-2-oxobutanoic acid + NADPH + H+ (R04440, EC 1.1.1.86). Catalysed by ketol-acid reductoisomerase: ilvC.
  Alternative to steps 2-3: (S)-2-Acetolactate => (R)-2,3-Dihydroxy-3-methylbutanoate. (R)-2,3-Dihydroxy-3-methylbutanoate + NADP+ <=> (S)-2-Acetolactate + NADPH + H+ (R04439, EC 1.1.1.86). Catalysed by ketol-acid reductoisomerase: ilvC.
Step 4: (R)-2,3-Dihydroxy-3-methylbutanoate <=> 3-Methyl-2-oxobutanoic acid. (R)-2,3-Dihydroxy-3-methylbutanoate <=> 3-Methyl-2-oxobutanoic acid + H2O (R04441, EC 4.2.1.9). Catalysed by dihydroxy-acid dehydratase: ilvD (DK60_207).
Step 5: 3-Methyl-2-oxobutanoic acid <=> L-Valine. L-Valine + 2-Oxoglutarate <=> 3-Methyl-2-oxobutanoic acid + L-Glutamate (R01214, EC 2.6.1.42). Catalysed by branched-chain amino acid aminotransferase: DK60_2372.
Step 6: New starting compound: 2-Oxobutanoate <=> (S)-2-Aceto-2-hydroxybutanoate. Pyruvate + 2-Oxobutanoate <=> (S)-2-Aceto-2-hydroxybutanoate + CO2 (R08648, EC 2.2.1.6). Catalysed by acetolactate synthase I/II/III large subunit: ilvB, DK60_2635; acetolactate synthase I/III small subunit: ilvN.
Step 7: (S)-2-Aceto-2-hydroxybutanoate <=> (R)-3-Hydroxy-3-methyl-2-oxopentanoate (R05069, EC 1.1.1.86). Catalysed by ketol-acid reductoisomerase: ilvC.
Step 8: (R)-3-Hydroxy-3-methyl-2-oxopentanoate => (R)-2,3-Dihydroxy-3-methylpentanoate. (R)-2,3-Dihydroxy-3-methylpentanoate + NADP+ <=> (R)-3-Hydroxy-3-methyl-2-oxopentanoate + NADPH + H+ (R05068, EC 1.1.1.86). Catalysed by ketol-acid reductoisomerase: ilvC.
Step 9: (R)-2,3-Dihydroxy-3-methylpentanoate <=> (S)-3-Methyl-2-oxopentanoic acid. (R)-2,3-Dihydroxy-3-methylpentanoate <=> (S)-3-Methyl-2-oxopentanoic acid + H2O (R05070, EC 4.2.1.9). Catalysed by dihydroxy-acid dehydratase: ilvD.
Step 10: (S)-3-Methyl-2-oxopentanoic acid <=> L-Isoleucine. L-Isoleucine + 2-Oxoglutarate <=> (S)-3-Methyl-2-oxopentanoic acid + L-Glutamate (R02199, EC 2.6.1.42). Catalysed by branched-chain amino acid aminotransferase: DK60_2372.

De novo purine biosynthesis, PRPP + glutamine => IMP (module M00048, complete in this genome)
Step 1: 5-Phospho-alpha-D-ribose 1-diphosphate + L-Glutamine <=> 5-Phosphoribosylamine. 5-Phosphoribosylamine + Diphosphate + L-Glutamate <=> L-Glutamine + 5-Phospho-alpha-D-ribose 1-diphosphate + H2O (R01072, EC 2.4.2.14). Catalysed by amidophosphoribosyltransferase: purF (DK60_530).
Step 2: 5-Phosphoribosylamine <=> 5'-Phosphoribosylglycinamide. ATP + 5-Phosphoribosylamine + Glycine <=> ADP + Orthophosphate + 5'-Phosphoribosylglycinamide (R04144, EC 6.3.4.13). Catalysed by phosphoribosylamine---glycine ligase: purD (DK60_499).
Step 3: 5'-Phosphoribosylglycinamide <=> 5'-Phosphoribosyl-N-formylglycinamide. 10-Formyltetrahydrofolate + 5'-Phosphoribosylglycinamide <=> Tetrahydrofolate + 5'-Phosphoribosyl-N-formylglycinamide (R04325, EC 2.1.2.2). Catalysed by phosphoribosylglycinamide formyltransferase 1: purN (DK60_778).
Step 4: 5'-Phosphoribosyl-N-formylglycinamide <=> 2-(Formamido)-N1-(5'-phosphoribosyl)acetamidine. ATP + 5'-Phosphoribosyl-N-formylglycinamide + L-Glutamine + H2O <=> ADP + Orthophosphate + 2-(Formamido)-N1-(5'-phosphoribosyl)acetamidine + L-Glutamate (R04463, EC 6.3.5.3). Catalysed by phosphoribosylformylglycinamidine synthase subunit PurS: purS (DK60_902); phosphoribosylformylglycinamidine synthase subunit PurQ / glutaminase: purQ (DK60_901); phosphoribosylformylglycinamidine synthase subunit PurL: purL (DK60_898).
Step 5: 2-(Formamido)-N1-(5'-phosphoribosyl)acetamidine <=> Aminoimidazole ribotide. ATP + 2-(Formamido)-N1-(5'-phosphoribosyl)acetamidine <=> ADP + Orthophosphate + Aminoimidazole ribotide (R04208, EC 6.3.3.1). Catalysed by phosphoribosylformylglycinamidine cyclo-ligase: purM (DK60_779).
Step 6: Aminoimidazole ribotide <=> 5-Carboxyamino-1-(5-phospho-D-ribosyl)imidazole. ATP + Aminoimidazole ribotide + HCO3- <=> ADP + Orthophosphate + 5-Carboxyamino-1-(5-phospho-D-ribosyl)imidazole (R07404, EC 6.3.4.18). Catalysed by 5-(carboxyamino)imidazole ribonucleotide synthase: purK (DK60_1748).
Step 7: 5-Carboxyamino-1-(5-phospho-D-ribosyl)imidazole <=> 1-(5-Phospho-D-ribosyl)-5-amino-4-imidazolecarboxylate (R07405, EC 5.4.99.18). Catalysed by 5-(carboxyamino)imidazole ribonucleotide mutase: purE (DK60_1747).
Step 8: 1-(5-Phospho-D-ribosyl)-5-amino-4-imidazolecarboxylate <=> 1-(5'-Phosphoribosyl)-5-amino-4-(N-succinocarboxamide)-imidazole. ATP + 1-(5-Phospho-D-ribosyl)-5-amino-4-imidazolecarboxylate + L-Aspartate <=> ADP + Orthophosphate + 1-(5'-Phosphoribosyl)-5-amino-4-(N-succinocarboxamide)-imidazole (R04591, EC 6.3.2.6). Catalysed by phosphoribosylaminoimidazole-succinocarboxamide synthase: purC (DK60_903).
Step 9: 1-(5'-Phosphoribosyl)-5-amino-4-(N-succinocarboxamide)-imidazole <=> 1-(5'-Phosphoribosyl)-5-amino-4-imidazolecarboxamide. 1-(5'-Phosphoribosyl)-5-amino-4-(N-succinocarboxamide)-imidazole <=> Fumarate + 1-(5'-Phosphoribosyl)-5-amino-4-imidazolecarboxamide (R04559, EC 4.3.2.2). Catalysed by adenylosuccinate lyase: purB (DK60_908).
Step 10: 1-(5'-Phosphoribosyl)-5-amino-4-imidazolecarboxamide <=> 1-(5'-Phosphoribosyl)-5-formamido-4-imidazolecarboxamide. 10-Formyltetrahydrofolate + 1-(5'-Phosphoribosyl)-5-amino-4-imidazolecarboxamide <=> Tetrahydrofolate + 1-(5'-Phosphoribosyl)-5-formamido-4-imidazolecarboxamide (R04560, EC 2.1.2.3). Catalysed by phosphoribosylaminoimidazolecarboxamide formyltransferase / IMP cyclohydrolase: purH (DK60_1807).
Step 11: 1-(5'-Phosphoribosyl)-5-formamido-4-imidazolecarboxamide <=> IMP. IMP + H2O <=> 1-(5'-Phosphoribosyl)-5-formamido-4-imidazolecarboxamide (R01127, EC 3.5.4.10). Catalysed by phosphoribosylaminoimidazolecarboxamide formyltransferase / IMP cyclohydrolase: purH.

Histidine biosynthesis, PRPP => histidine (module M00026, complete in this genome)
Step 1: 5-Phospho-alpha-D-ribose 1-diphosphate <=> 1-(5-Phospho-D-ribosyl)-ATP. 1-(5-Phospho-D-ribosyl)-ATP + Diphosphate <=> ATP + 5-Phospho-alpha-D-ribose 1-diphosphate (R01071, EC 2.4.2.17). Catalysed by ATP phosphoribosyltransferase: hisG (DK60_3063); ATP phosphoribosyltransferase regulatory subunit: DK60_3062.
Step 2: 1-(5-Phospho-D-ribosyl)-ATP <=> Phosphoribosyl-AMP. 1-(5-Phospho-D-ribosyl)-ATP + H2O <=> Phosphoribosyl-AMP + Diphosphate (R04035, EC 3.6.1.31). Catalysed by phosphoribosyl-ATP pyrophosphohydrolase: hisE (DK60_21).
Step 3: Phosphoribosyl-AMP <=> 5-(5-Phospho-D-ribosylaminoformimino)-1-(5-phosphoribosyl)-imidazole-4-carboxamide. Phosphoribosyl-AMP + H2O <=> 5-(5-Phospho-D-ribosylaminoformimino)-1-(5-phosphoribosyl)-imidazole-4-carboxamide (R04037, EC 3.5.4.19). Catalysed by phosphoribosyl-AMP cyclohydrolase: DK60_1127.
Step 4: 5-(5-Phospho-D-ribosylaminoformimino)-1-(5-phosphoribosyl)-imidazole-4-carboxamide <=> N-(5'-Phospho-D-1'-ribulosylformimino)-5-amino-1-(5''-phospho-D-ribosyl)-4-imidazolecarboxamide (R04640, EC 5.3.1.16). Catalysed by phosphoribosylformimino-5-aminoimidazole carboxamide ribotide isomerase: hisA (DK60_19).
Step 5: N-(5'-Phospho-D-1'-ribulosylformimino)-5-amino-1-(5''-phospho-D-ribosyl)-4-imidazolecarboxamide <=> D-erythro-1-(Imidazol-4-yl)glycerol 3-phosphate. N-(5'-Phospho-D-1'-ribulosylformimino)-5-amino-1-(5''-phospho-D-ribosyl)-4-imidazolecarboxamide + L-Glutamine <=> D-erythro-1-(Imidazol-4-yl)glycerol 3-phosphate + 1-(5'-Phosphoribosyl)-5-amino-4-imidazolecarboxamide + L-Glutamate (R04558, EC 4.3.2.10). Catalysed by imidazole glycerol-phosphate synthase subunit HisF: hisF (DK60_20); imidazole glycerol-phosphate synthase subunit HisH: hisH (DK60_18).
Step 6: D-erythro-1-(Imidazol-4-yl)glycerol 3-phosphate <=> 3-(Imidazol-4-yl)-2-oxopropyl phosphate. D-erythro-1-(Imidazol-4-yl)glycerol 3-phosphate <=> 3-(Imidazol-4-yl)-2-oxopropyl phosphate + H2O (R03457, EC 4.2.1.19). Catalysed by imidazoleglycerol-phosphate dehydratase: DK60_16.
Step 7: 3-(Imidazol-4-yl)-2-oxopropyl phosphate <=> L-Histidinol phosphate. L-Histidinol phosphate + 2-Oxoglutarate <=> 3-(Imidazol-4-yl)-2-oxopropyl phosphate + L-Glutamate (R03243, EC 2.6.1.9). Catalysed by histidinol-phosphate aminotransferase: hisC (DK60_1964), DK60_710.
Step 8: L-Histidinol phosphate <=> L-Histidinol. L-Histidinol phosphate + H2O <=> L-Histidinol + Orthophosphate (R03013, EC 3.1.3.15). Catalysed by histidinol-phosphatase: hisN (DK60_2936).
Step 9: L-Histidinol <=> L-Histidinal. L-Histidinol + NAD+ <=> L-Histidinal + NADH + H+ (R03012, EC 1.1.1.23). Catalysed by histidinol dehydrogenase: hisD (DK60_352).
Step 10: L-Histidinal <=> L-Histidine. L-Histidinal + H2O + NAD+ <=> L-Histidine + NADH + H+ (R01163, EC 1.1.1.23). Catalysed by histidinol dehydrogenase: hisD.

Lysine biosynthesis, succinyl-DAP pathway, aspartate => lysine (module M00016, complete in this genome)
Step 1: L-Aspartate <=> 4-Phospho-L-aspartate. ATP + L-Aspartate <=> ADP + 4-Phospho-L-aspartate (R00480, EC 2.7.2.4). Catalysed by aspartate kinase: DK60_1861.
Step 2: 4-Phospho-L-aspartate <=> L-Aspartate 4-semialdehyde. L-Aspartate 4-semialdehyde + Orthophosphate + NADP+ <=> 4-Phospho-L-aspartate + NADPH + H+ (R02291, EC 1.2.1.11). Catalysed by aspartate-semialdehyde dehydrogenase: asd (DK60_2577).
Step 3: L-Aspartate 4-semialdehyde <=> (2S,4S)-4-Hydroxy-2,3,4,5-tetrahydrodipicolinate. L-Aspartate 4-semialdehyde + Pyruvate <=> (2S,4S)-4-Hydroxy-2,3,4,5-tetrahydrodipicolinate + H2O (R10147, EC 4.3.3.7). Catalysed by 4-hydroxy-tetrahydrodipicolinate synthase: DK60_2133, dapA (DK60_718).
Step 4: (2S,4S)-4-Hydroxy-2,3,4,5-tetrahydrodipicolinate <=> 2,3,4,5-Tetrahydrodipicolinate. 2,3,4,5-Tetrahydrodipicolinate + NAD+ + H2O <=> (2S,4S)-4-Hydroxy-2,3,4,5-tetrahydrodipicolinate + NADH + H+ (R04198, EC 1.17.1.8). Catalysed by 4-hydroxy-tetrahydrodipicolinate reductase: dapB (DK60_2734). Alternatively: 2,3,4,5-Tetrahydrodipicolinate + NADP+ + H2O <=> (2S,4S)-4-Hydroxy-2,3,4,5-tetrahydrodipicolinate + NADPH + H+ (R04199, EC 1.17.1.8). Catalysed by 4-hydroxy-tetrahydrodipicolinate reductase: dapB.
Step 5: 2,3,4,5-Tetrahydrodipicolinate <=> N-Succinyl-2-L-amino-6-oxoheptanedioate. Succinyl-CoA + 2,3,4,5-Tetrahydrodipicolinate + H2O <=> CoA + N-Succinyl-2-L-amino-6-oxoheptanedioate (R04365, EC 2.3.1.117). Catalysed by 2,3,4,5-tetrahydropyridine-2,6-dicarboxylate N-succinyltransferase: dapD (DK60_2714).
Step 6: N-Succinyl-2-L-amino-6-oxoheptanedioate <=> N-Succinyl-LL-2,6-diaminoheptanedioate. N-Succinyl-LL-2,6-diaminoheptanedioate + 2-Oxoglutarate <=> N-Succinyl-2-L-amino-6-oxoheptanedioate + L-Glutamate (R04475, EC 2.6.1.17). Catalysed by acetylornithine/N-succinyldiaminopimelate aminotransferase: argD (DK60_398).
Step 7: N-Succinyl-LL-2,6-diaminoheptanedioate <=> LL-2,6-Diaminoheptanedioate. N-Succinyl-LL-2,6-diaminoheptanedioate + H2O <=> Succinate + LL-2,6-Diaminoheptanedioate (R02734, EC 3.5.1.18). Catalysed by succinyl-diaminopimelate desuccinylase: dapE (DK60_2716).
Step 8: LL-2,6-Diaminoheptanedioate <=> meso-2,6-Diaminoheptanedioate (R02735, EC 5.1.1.7). Catalysed by diaminopimelate epimerase: dapF (DK60_1915).
Step 9: meso-2,6-Diaminoheptanedioate <=> L-Lysine. meso-2,6-Diaminoheptanedioate <=> L-Lysine + CO2 (R00451, EC 4.1.1.20). Catalysed by diaminopimelate decarboxylase: lysA (DK60_1960).

Leucine degradation, leucine => acetoacetate + acetyl-CoA (module M00036, complete in this genome)
Step 1: L-Leucine <=> 4-Methyl-2-oxopentanoate. L-Leucine + 2-Oxoglutarate <=> 4-Methyl-2-oxopentanoate + L-Glutamate (R01090, EC 2.6.1.42). Catalysed by branched-chain amino acid aminotransferase: DK60_2372.
